One subsystem of Lactobacillus fermentum strain 39 (Tjmoutinho/Lactobacillus), a genome-scale metabolic model of Limosilactobacillus fermentum: 8 reactions and 8 genes.
The model file names no subsystems; reactions are grouped by the subsystem or pathway that their identifiers have in BiGG, VMH, KEGG or MetaCyc, so a group may be only a fragment of its pathway.

reaction | equation | compartment | EC | gene rule | PMID
UDP-N-acetylmuramate:NADP+ oxidoreductase | NADP + UDP-MurNAc <-> NADPH + H+ + UDP-N-acetylglucosamine enolpyruvate | cytosol | 1.1.1.158, 1.3.1.98 | 1613__SBML_DOT-SBML_DOT__peg_._325 | -
Phosphoenolpyruvate:UDP-N-acetyl-D-glucosamine 1-carboxyvinyl-transferase | UDP-N-acetylglucosamine + Phosphoenolpyruvate <-> Phosphate + UDP-N-acetylglucosamine enolpyruvate | cytosol | 2.5.1.7 | 1613__SBML_DOT-SBML_DOT__peg_._1808 or 1613__SBML_DOT-SBML_DOT__peg_._786 | -
Acetyl-CoA:D-glucosamine-1-phosphate N-acetyltransferase | Acetyl-CoA + D-Glucosamine1-phosphate -> CoA + H+ + N-Acetyl-D-glucosamine1-phosphate | cytosol | 2.3.1.157 | 1613__SBML_DOT-SBML_DOT__peg_._794 and 1613__SBML_DOT-SBML_DOT__peg_._794 | -
UTP:N-acetyl-alpha-D-glucosamine-1-phosphate uridylyltransferase | UTP + N-Acetyl-D-glucosamine1-phosphate <-> PPi + UDP-N-acetylglucosamine | cytosol | 2.7.7.23 | 1613__SBML_DOT-SBML_DOT__peg_._794 and 1613__SBML_DOT-SBML_DOT__peg_._794 | -
UDP-N-acetyl-D-glucosamine 4-epimerase | UDP-N-acetylglucosamine <-> UDP-N-acetyl-D-galactosamine | cytosol | 5.1.3.2, 5.1.3.7 | 1613__SBML_DOT-SBML_DOT__peg_._829 or 1613__SBML_DOT-SBML_DOT__peg_._917 | -
UDP-N-acetyl-D-glucosamine 2-epimerase | UDP-N-acetylglucosamine -> UDP-N-acetyl-D-mannosamine | cytosol | 5.1.3.14 | - | -
ATP:D-galacturonate 1-phosphotransferase | ATP + D-Galacturonate <-> ADP + H+ + D-Galacturonate 1-phosphate | cytosol | 2.7.1.44 | 1613__SBML_DOT-SBML_DOT__peg_._1610 | -
D-Glucosamine 1-phosphate 1,6-phosphomutase | D-Glucosamine1-phosphate <-> D-Glucosamine phosphate | cytosol | 5.4.2.10 | 1613__SBML_DOT-SBML_DOT__peg_._328 | -

Genes: 1613__SBML_DOT-SBML_DOT__peg_._829, 1613__SBML_DOT-SBML_DOT__peg_._917, 1613__SBML_DOT-SBML_DOT__peg_._325, 1613__SBML_DOT-SBML_DOT__peg_._1808, 1613__SBML_DOT-SBML_DOT__peg_._786, 1613__SBML_DOT-SBML_DOT__peg_._794, 1613__SBML_DOT-SBML_DOT__peg_._1610, 1613__SBML_DOT-SBML_DOT__peg_._328

Subsystem: Amino sugar and nucleotide sugar metabolism